A KEGG organism pathway
Organism: Listeria monocytogenes ATCC 19117 (serotype 4d) (Prokaryotes > Bacteria > Bacilli > Listeria)
Genes are placed on KEGG's reference pathway by orthology. The organism may not use every step.

Reactions:
  L-Asparagine => L-Aspartate. L-Asparagine + H2O <=> L-Aspartate + Ammonia (R00485, EC 3.5.1.1). Catalysed by L-asparaginase: ansA (LMOATCC19117_1958).
  Dhurrin => (S)-4-Hydroxymandelonitrile. Dhurrin + H2O <=> (S)-4-Hydroxymandelonitrile + beta-D-Glucose (R10035, EC 3.2.1.21). Catalysed by beta-glucosidase: bglX-1 (LMOATCC19117_1744), bglX-2 (LMOATCC19117_2795); beta-glucosidase: LMOATCC19117_0394.
  Glycine <=> L-Serine. 5,10-Methylenetetrahydrofolate + Glycine + H2O <=> Tetrahydrofolate + L-Serine (R00945, EC 2.1.2.1). Catalysed by glycine hydroxymethyltransferase: glyA (LMOATCC19117_2549).
  Prunasin => Mandelonitrile. Prunasin + H2O <=> Mandelonitrile + D-Glucose (R02558, EC 3.2.1.21). Catalysed by beta-glucosidase: bglX-1, bglX-2; beta-glucosidase: LMOATCC19117_0394.
  Amygdalin => Prunasin. Prunasin + D-Glucose <=> Amygdalin + H2O (R02985, EC 3.2.1.21). Catalysed by beta-glucosidase: bglX-1, bglX-2; beta-glucosidase: LMOATCC19117_0394.
  Lotaustralin => (2R)-2-Hydroxy-2-methylbutanenitrile. Lotaustralin + H2O <=> (2R)-2-Hydroxy-2-methylbutanenitrile + beta-D-Glucose (R10039, EC 3.2.1.21). Catalysed by beta-glucosidase: bglX-1, bglX-2; beta-glucosidase: LMOATCC19117_0394.
  Linamarin => Acetone cyanohydrin. Linamarin + H2O <=> Acetone cyanohydrin + beta-D-Glucose (R10040, EC 3.2.1.21). Catalysed by beta-glucosidase: bglX-1, bglX-2; beta-glucosidase: LMOATCC19117_0394.

Name of this pathway: Cyanoamino acid metabolism - Listeria monocytogenes ATCC 19117 (serotype 4d)
KEGG pathway lmoa00460
Class: Metabolism > Metabolism of other amino acids
